# Fatty acid metabolism - Xanthomonas sp. SS
KEGG pathway xas01212
Organism: Xanthomonas sp. SS (Prokaryotes > Bacteria > other Gammaproteobacteria > Xanthomonas)
The steps and any description are KEGG's general ones. This genome's genes are matched to them by orthology.
Class: Pathway map

Fatty acid biosynthesis, elongation (module M00083, complete in this genome):
1) Acetyl-[acyl-carrier protein] + Malonyl-[acyl-carrier protein] => Acetoacetyl-[acp]. Acetyl-[acyl-carrier protein] + Malonyl-[acyl-carrier protein] <=> Acetoacetyl-[acp] + CO2 + Acyl-carrier protein (R04355, EC 2.3.1.179, 2.3.1.41). Catalysed by 3-oxoacyl-[acyl-carrier-protein] synthase I: HEP74_03571, HEP74_04077; 3-oxoacyl-[acyl-carrier-protein] synthase II: fabF (HEP74_03061).
2) Acetoacetyl-[acp] => (3R)-3-Hydroxybutanoyl-[acyl-carrier protein]. (3R)-3-Hydroxybutanoyl-[acyl-carrier protein] + NADP+ <=> Acetoacetyl-[acp] + NADPH + H+ (R04533, EC 1.1.1.100). Catalysed by 3-oxoacyl-[acyl-carrier protein] reductase: HEP74_00432, HEP74_02965, fabG (HEP74_03063), HEP74_04081.
3) (3R)-3-Hydroxybutanoyl-[acyl-carrier protein] => But-2-enoyl-[acyl-carrier protein]. (3R)-3-Hydroxybutanoyl-[acyl-carrier protein] <=> But-2-enoyl-[acyl-carrier protein] + H2O (R04428, EC 4.2.1.59). Catalysed by 3-hydroxyacyl-[acyl-carrier protein] dehydratase / trans-2-decenoyl-[acyl-carrier protein] isomerase: HEP74_03570; 3-hydroxyacyl-[acyl-carrier-protein] dehydratase: HEP74_01503.
4) But-2-enoyl-[acyl-carrier protein] => Butyryl-[acp]. Butyryl-[acp] + NAD+ <=> But-2-enoyl-[acyl-carrier protein] + NADH + H+ (R04429, EC 1.3.1.9). Catalysed by enoyl-[acyl-carrier protein] reductase / trans-2-enoyl-CoA reductase (NAD+): HEP74_00045.
5) Butyryl-[acp] + Malonyl-[acyl-carrier protein] => 3-Oxohexanoyl-[acp]. Butyryl-[acp] + Malonyl-[acyl-carrier protein] <=> 3-Oxohexanoyl-[acp] + CO2 + Acyl-carrier protein (R04952, EC 2.3.1.179, 2.3.1.41). Catalysed by 3-oxoacyl-[acyl-carrier-protein] synthase I: HEP74_03571, HEP74_04077; 3-oxoacyl-[acyl-carrier-protein] synthase II: fabF.
6) 3-Oxohexanoyl-[acp] => (3R)-3-Hydroxyhexanoyl-[acyl-carrier protein]. (3R)-3-Hydroxyhexanoyl-[acyl-carrier protein] + NADP+ <=> 3-Oxohexanoyl-[acp] + NADPH + H+ (R04953, EC 1.1.1.100). Catalysed by 3-oxoacyl-[acyl-carrier protein] reductase: HEP74_00432, HEP74_02965, fabG, HEP74_04081.
7) (3R)-3-Hydroxyhexanoyl-[acyl-carrier protein] => trans-Hex-2-enoyl-[acp]. (3R)-3-Hydroxyhexanoyl-[acyl-carrier protein] <=> trans-Hex-2-enoyl-[acp] + H2O (R04954, EC 4.2.1.59). Catalysed by 3-hydroxyacyl-[acyl-carrier protein] dehydratase / trans-2-decenoyl-[acyl-carrier protein] isomerase: HEP74_03570; 3-hydroxyacyl-[acyl-carrier-protein] dehydratase: HEP74_01503.
8) trans-Hex-2-enoyl-[acp] => Hexanoyl-[acp]. Hexanoyl-[acp] + NAD+ <=> trans-Hex-2-enoyl-[acp] + NADH + H+ (R04955, EC 1.3.1.9). Catalysed by enoyl-[acyl-carrier protein] reductase / trans-2-enoyl-CoA reductase (NAD+): HEP74_00045.
9) Hexanoyl-[acp] + Malonyl-[acyl-carrier protein] => 3-Oxooctanoyl-[acp]. Hexanoyl-[acp] + Malonyl-[acyl-carrier protein] <=> 3-Oxooctanoyl-[acp] + CO2 + Acyl-carrier protein (R04957, EC 2.3.1.179, 2.3.1.41). Catalysed by 3-oxoacyl-[acyl-carrier-protein] synthase I: HEP74_03571, HEP74_04077; 3-oxoacyl-[acyl-carrier-protein] synthase II: fabF.
10) 3-Oxooctanoyl-[acp] => (3R)-3-Hydroxyoctanoyl-[acyl-carrier protein]. (3R)-3-Hydroxyoctanoyl-[acyl-carrier protein] + NADP+ <=> 3-Oxooctanoyl-[acp] + NADPH + H+ (R04536, EC 1.1.1.100). Catalysed by 3-oxoacyl-[acyl-carrier protein] reductase: HEP74_00432, HEP74_02965, fabG, HEP74_04081.
11) (3R)-3-Hydroxyoctanoyl-[acyl-carrier protein] => trans-Oct-2-enoyl-[acp]. (3R)-3-Hydroxyoctanoyl-[acyl-carrier protein] <=> trans-Oct-2-enoyl-[acp] + H2O (R04537, EC 4.2.1.59). Catalysed by 3-hydroxyacyl-[acyl-carrier protein] dehydratase / trans-2-decenoyl-[acyl-carrier protein] isomerase: HEP74_03570; 3-hydroxyacyl-[acyl-carrier-protein] dehydratase: HEP74_01503.
12) trans-Oct-2-enoyl-[acp] => Octanoyl-[acp]. Octanoyl-[acp] + NAD+ <=> trans-Oct-2-enoyl-[acp] + NADH + H+ (R04958, EC 1.3.1.9). Catalysed by enoyl-[acyl-carrier protein] reductase / trans-2-enoyl-CoA reductase (NAD+): HEP74_00045.
13) Octanoyl-[acp] + Malonyl-[acyl-carrier protein] => 3-Oxodecanoyl-[acp]. Octanoyl-[acp] + Malonyl-[acyl-carrier protein] <=> 3-Oxodecanoyl-[acp] + CO2 + Acyl-carrier protein (R04960, EC 2.3.1.179, 2.3.1.41). Catalysed by 3-oxoacyl-[acyl-carrier-protein] synthase I: HEP74_03571, HEP74_04077; 3-oxoacyl-[acyl-carrier-protein] synthase II: fabF.
14) 3-Oxodecanoyl-[acp] => (3R)-3-Hydroxydecanoyl-[acyl-carrier protein]. (3R)-3-Hydroxydecanoyl-[acyl-carrier protein] + NADP+ <=> 3-Oxodecanoyl-[acp] + NADPH (R04534, EC 1.1.1.100). Catalysed by 3-oxoacyl-[acyl-carrier protein] reductase: HEP74_00432, HEP74_02965, fabG, HEP74_04081.
15) (3R)-3-Hydroxydecanoyl-[acyl-carrier protein] => trans-Dec-2-enoyl-[acp]. (3R)-3-Hydroxydecanoyl-[acyl-carrier protein] <=> trans-Dec-2-enoyl-[acp] + H2O (R04535, EC 4.2.1.59). Catalysed by 3-hydroxyacyl-[acyl-carrier protein] dehydratase / trans-2-decenoyl-[acyl-carrier protein] isomerase: HEP74_03570; 3-hydroxyacyl-[acyl-carrier-protein] dehydratase: HEP74_01503.
16) trans-Dec-2-enoyl-[acp] => Decanoyl-[acp]. Decanoyl-[acp] + NAD+ <=> trans-Dec-2-enoyl-[acp] + NADH + H+ (R04961, EC 1.3.1.9). Catalysed by enoyl-[acyl-carrier protein] reductase / trans-2-enoyl-CoA reductase (NAD+): HEP74_00045.
17) Decanoyl-[acp] + Malonyl-[acyl-carrier protein] => 3-Oxododecanoyl-[acp]. Decanoyl-[acp] + Malonyl-[acyl-carrier protein] <=> 3-Oxododecanoyl-[acp] + CO2 + Acyl-carrier protein (R04963, EC 2.3.1.179, 2.3.1.41). Catalysed by 3-oxoacyl-[acyl-carrier-protein] synthase I: HEP74_03571, HEP74_04077; 3-oxoacyl-[acyl-carrier-protein] synthase II: fabF.
18) 3-Oxododecanoyl-[acp] => (3R)-3-Hydroxydodecanoyl-[acyl-carrier protein]. (3R)-3-Hydroxydodecanoyl-[acyl-carrier protein] + NADP+ <=> 3-Oxododecanoyl-[acp] + NADPH + H+ (R04964, EC 1.1.1.100). Catalysed by 3-oxoacyl-[acyl-carrier protein] reductase: HEP74_00432, HEP74_02965, fabG, HEP74_04081.
19) (3R)-3-Hydroxydodecanoyl-[acyl-carrier protein] => trans-Dodec-2-enoyl-[acp]. (3R)-3-Hydroxydodecanoyl-[acyl-carrier protein] <=> trans-Dodec-2-enoyl-[acp] + H2O (R04965, EC 4.2.1.59). Catalysed by 3-hydroxyacyl-[acyl-carrier protein] dehydratase / trans-2-decenoyl-[acyl-carrier protein] isomerase: HEP74_03570; 3-hydroxyacyl-[acyl-carrier-protein] dehydratase: HEP74_01503.
20) trans-Dodec-2-enoyl-[acp] => Dodecanoyl-[acyl-carrier protein]. Dodecanoyl-[acyl-carrier protein] + NAD+ <=> trans-Dodec-2-enoyl-[acp] + NADH + H+ (R04724, EC 1.3.1.9). Catalysed by enoyl-[acyl-carrier protein] reductase / trans-2-enoyl-CoA reductase (NAD+): HEP74_00045.
21) Dodecanoyl-[acyl-carrier protein] + Malonyl-[acyl-carrier protein] => 3-Oxotetradecanoyl-[acp]. Dodecanoyl-[acyl-carrier protein] + Malonyl-[acyl-carrier protein] <=> 3-Oxotetradecanoyl-[acp] + CO2 + Acyl-carrier protein (R04726, EC 2.3.1.179, 2.3.1.41). Catalysed by 3-oxoacyl-[acyl-carrier-protein] synthase I: HEP74_03571, HEP74_04077; 3-oxoacyl-[acyl-carrier-protein] synthase II: fabF.
22) 3-Oxotetradecanoyl-[acp] => (3R)-3-Hydroxytetradecanoyl-[acyl-carrier protein]. (3R)-3-Hydroxytetradecanoyl-[acyl-carrier protein] + NADP+ <=> 3-Oxotetradecanoyl-[acp] + NADPH + H+ (R04566, EC 1.1.1.100). Catalysed by 3-oxoacyl-[acyl-carrier protein] reductase: HEP74_00432, HEP74_02965, fabG, HEP74_04081.
23) (3R)-3-Hydroxytetradecanoyl-[acyl-carrier protein] => trans-Tetradec-2-enoyl-[acp]. (3R)-3-Hydroxytetradecanoyl-[acyl-carrier protein] <=> trans-Tetradec-2-enoyl-[acp] + H2O (R04568, EC 4.2.1.59). Catalysed by 3-hydroxyacyl-[acyl-carrier protein] dehydratase / trans-2-decenoyl-[acyl-carrier protein] isomerase: HEP74_03570; 3-hydroxyacyl-[acyl-carrier-protein] dehydratase: HEP74_01503.
24) trans-Tetradec-2-enoyl-[acp] => Tetradecanoyl-[acp]. Tetradecanoyl-[acp] + NAD+ <=> trans-Tetradec-2-enoyl-[acp] + NADH + H+ (R04966, EC 1.3.1.9). Catalysed by enoyl-[acyl-carrier protein] reductase / trans-2-enoyl-CoA reductase (NAD+): HEP74_00045.
25) Tetradecanoyl-[acp] + Malonyl-[acyl-carrier protein] => 3-Oxohexadecanoyl-[acp]. Tetradecanoyl-[acp] + Malonyl-[acyl-carrier protein] <=> 3-Oxohexadecanoyl-[acp] + CO2 + Acyl-carrier protein (R04968, EC 2.3.1.179, 2.3.1.41). Catalysed by 3-oxoacyl-[acyl-carrier-protein] synthase I: HEP74_03571, HEP74_04077; 3-oxoacyl-[acyl-carrier-protein] synthase II: fabF.
26) 3-Oxohexadecanoyl-[acp] => (3R)-3-Hydroxypalmitoyl-[acyl-carrier protein]. (3R)-3-Hydroxypalmitoyl-[acyl-carrier protein] + NADP+ <=> 3-Oxohexadecanoyl-[acp] + NADPH + H+ (R04543, EC 1.1.1.100). Catalysed by 3-oxoacyl-[acyl-carrier protein] reductase: HEP74_00432, HEP74_02965, fabG, HEP74_04081.
27) (3R)-3-Hydroxypalmitoyl-[acyl-carrier protein] => trans-Hexadec-2-enoyl-[acp]. (3R)-3-Hydroxypalmitoyl-[acyl-carrier protein] <=> trans-Hexadec-2-enoyl-[acp] + H2O (R04544, EC 4.2.1.59). Catalysed by 3-hydroxyacyl-[acyl-carrier protein] dehydratase / trans-2-decenoyl-[acyl-carrier protein] isomerase: HEP74_03570; 3-hydroxyacyl-[acyl-carrier-protein] dehydratase: HEP74_01503.
28) trans-Hexadec-2-enoyl-[acp] => Hexadecanoyl-[acp]. Hexadecanoyl-[acp] + NAD+ <=> trans-Hexadec-2-enoyl-[acp] + NADH + H+ (R04969, EC 1.3.1.9). Catalysed by enoyl-[acyl-carrier protein] reductase / trans-2-enoyl-CoA reductase (NAD+): HEP74_00045.

beta-Oxidation (module M00087, complete in this genome):
1) Palmitoyl-CoA => trans-Hexadec-2-enoyl-CoA. Palmitoyl-CoA + FAD <=> trans-Hexadec-2-enoyl-CoA + FADH2 (R01279, EC 1.3.8.8, 1.3.99.-). Catalysed by long-chain-acyl-CoA dehydrogenase: HEP74_03452; acyl-CoA dehydrogenase: fadE (HEP74_01219).
2) trans-Hexadec-2-enoyl-CoA <=> (S)-3-Hydroxyhexadecanoyl-CoA. (S)-3-Hydroxyhexadecanoyl-CoA <=> trans-Hexadec-2-enoyl-CoA + H2O (R04738, EC 4.2.1.17). Catalysed by 3-hydroxyacyl-CoA dehydrogenase / enoyl-CoA hydratase / 3-hydroxybutyryl-CoA epimerase: HEP74_02819.
3) (S)-3-Hydroxyhexadecanoyl-CoA <=> 3-Oxopalmitoyl-CoA. (S)-3-Hydroxyhexadecanoyl-CoA + NAD+ <=> 3-Oxopalmitoyl-CoA + NADH + H+ (R04737, EC 1.1.1.35). Catalysed by 3-hydroxyacyl-CoA dehydrogenase / enoyl-CoA hydratase / 3-hydroxybutyryl-CoA epimerase: HEP74_02819; 3-hydroxyacyl-CoA dehydrogenase: fadB (HEP74_01966).
4) 3-Oxopalmitoyl-CoA <=> Tetradecanoyl-CoA + Acetyl-CoA. Tetradecanoyl-CoA + Acetyl-CoA <=> CoA + 3-Oxopalmitoyl-CoA (R03991, EC 2.3.1.16). Catalysed by acetyl-CoA acyltransferase: fadA (HEP74_01965).
5) Tetradecanoyl-CoA => trans-Tetradec-2-enoyl-CoA. Tetradecanoyl-CoA + FAD <=> trans-Tetradec-2-enoyl-CoA + FADH2 (R03990, EC 1.3.8.8, 1.3.99.-). Catalysed by long-chain-acyl-CoA dehydrogenase: HEP74_03452; acyl-CoA dehydrogenase: fadE.
6) trans-Tetradec-2-enoyl-CoA <=> (S)-3-Hydroxytetradecanoyl-CoA. (S)-3-Hydroxytetradecanoyl-CoA <=> trans-Tetradec-2-enoyl-CoA + H2O (R04740, EC 4.2.1.17). Catalysed by 3-hydroxyacyl-CoA dehydrogenase / enoyl-CoA hydratase / 3-hydroxybutyryl-CoA epimerase: HEP74_02819.
7) (S)-3-Hydroxytetradecanoyl-CoA <=> 3-Oxotetradecanoyl-CoA. (S)-3-Hydroxytetradecanoyl-CoA + NAD+ <=> 3-Oxotetradecanoyl-CoA + NADH (R04739, EC 1.1.1.35). Catalysed by 3-hydroxyacyl-CoA dehydrogenase / enoyl-CoA hydratase / 3-hydroxybutyryl-CoA epimerase: HEP74_02819; 3-hydroxyacyl-CoA dehydrogenase: fadB.
8) 3-Oxotetradecanoyl-CoA <=> Lauroyl-CoA + Acetyl-CoA. Lauroyl-CoA + Acetyl-CoA <=> CoA + 3-Oxotetradecanoyl-CoA (R03858, EC 2.3.1.16). Catalysed by acetyl-CoA acyltransferase: fadA.
9) Lauroyl-CoA => 2-trans-Dodecenoyl-CoA. Lauroyl-CoA + FAD <=> 2-trans-Dodecenoyl-CoA + FADH2 (R03857, EC 1.3.8.8, 1.3.99.-). Catalysed by long-chain-acyl-CoA dehydrogenase: HEP74_03452; acyl-CoA dehydrogenase: fadE.
10) 2-trans-Dodecenoyl-CoA <=> (S)-3-Hydroxydodecanoyl-CoA. (S)-3-Hydroxydodecanoyl-CoA <=> 2-trans-Dodecenoyl-CoA + H2O (R04170, EC 4.2.1.17). Catalysed by 3-hydroxyacyl-CoA dehydrogenase / enoyl-CoA hydratase / 3-hydroxybutyryl-CoA epimerase: HEP74_02819.
11) (S)-3-Hydroxydodecanoyl-CoA <=> 3-Oxododecanoyl-CoA. (S)-3-Hydroxydodecanoyl-CoA + NAD+ <=> 3-Oxododecanoyl-CoA + NADH + H+ (R04741, EC 1.1.1.35). Catalysed by 3-hydroxyacyl-CoA dehydrogenase / enoyl-CoA hydratase / 3-hydroxybutyryl-CoA epimerase: HEP74_02819; 3-hydroxyacyl-CoA dehydrogenase: fadB.
12) 3-Oxododecanoyl-CoA <=> Decanoyl-CoA + Acetyl-CoA. Decanoyl-CoA + Acetyl-CoA <=> CoA + 3-Oxododecanoyl-CoA (R04742, EC 2.3.1.16). Catalysed by acetyl-CoA acyltransferase: fadA.
13) Decanoyl-CoA => trans-Dec-2-enoyl-CoA. Decanoyl-CoA + FAD <=> trans-Dec-2-enoyl-CoA + FADH2 (R04754, EC 1.3.8.8, 1.3.99.-). Catalysed by long-chain-acyl-CoA dehydrogenase: HEP74_03452; acyl-CoA dehydrogenase: fadE.
14) trans-Dec-2-enoyl-CoA <=> (S)-Hydroxydecanoyl-CoA. (S)-Hydroxydecanoyl-CoA <=> trans-Dec-2-enoyl-CoA + H2O (R04744, EC 4.2.1.17). Catalysed by 3-hydroxyacyl-CoA dehydrogenase / enoyl-CoA hydratase / 3-hydroxybutyryl-CoA epimerase: HEP74_02819.
15) (S)-Hydroxydecanoyl-CoA <=> 3-Oxodecanoyl-CoA. (S)-Hydroxydecanoyl-CoA + NAD+ <=> 3-Oxodecanoyl-CoA + NADH + H+ (R04743, EC 1.1.1.35). Catalysed by 3-hydroxyacyl-CoA dehydrogenase: fadB.
16) 3-Oxodecanoyl-CoA <=> Octanoyl-CoA + Acetyl-CoA. Octanoyl-CoA + Acetyl-CoA <=> CoA + 3-Oxodecanoyl-CoA (R03778, EC 2.3.1.16). Catalysed by acetyl-CoA acyltransferase: fadA.
17) Octanoyl-CoA => trans-Oct-2-enoyl-CoA. Octanoyl-CoA + FAD <=> trans-Oct-2-enoyl-CoA + FADH2 (R03777, EC 1.3.8.8, 1.3.99.-). Catalysed by long-chain-acyl-CoA dehydrogenase: HEP74_03452; acyl-CoA dehydrogenase: fadE.
18) trans-Oct-2-enoyl-CoA <=> (S)-3-Hydroxyoctanoyl-CoA. (S)-3-Hydroxyoctanoyl-CoA <=> trans-Oct-2-enoyl-CoA + H2O (R04746, EC 4.2.1.17). Catalysed by 3-hydroxyacyl-CoA dehydrogenase / enoyl-CoA hydratase / 3-hydroxybutyryl-CoA epimerase: HEP74_02819.
19) (S)-3-Hydroxyoctanoyl-CoA <=> 3-Oxooctanoyl-CoA. (S)-3-Hydroxyoctanoyl-CoA + NAD+ <=> 3-Oxooctanoyl-CoA + NADH + H+ (R04745, EC 1.1.1.35). Catalysed by 3-hydroxyacyl-CoA dehydrogenase / enoyl-CoA hydratase / 3-hydroxybutyryl-CoA epimerase: HEP74_02819; 3-hydroxyacyl-CoA dehydrogenase: fadB.
20) 3-Oxooctanoyl-CoA <=> Hexanoyl-CoA + Acetyl-CoA. Hexanoyl-CoA + Acetyl-CoA <=> CoA + 3-Oxooctanoyl-CoA (R04747, EC 2.3.1.16). Catalysed by acetyl-CoA acyltransferase: fadA.
21) Hexanoyl-CoA => trans-Hex-2-enoyl-CoA. Hexanoyl-CoA + FAD <=> trans-Hex-2-enoyl-CoA + FADH2 (R04751, EC 1.3.8.8, 1.3.99.-). Catalysed by long-chain-acyl-CoA dehydrogenase: HEP74_03452; acyl-CoA dehydrogenase: fadE.
22) trans-Hex-2-enoyl-CoA <=> (S)-Hydroxyhexanoyl-CoA. (S)-Hydroxyhexanoyl-CoA <=> trans-Hex-2-enoyl-CoA + H2O (R04749, EC 4.2.1.17). Catalysed by 3-hydroxyacyl-CoA dehydrogenase / enoyl-CoA hydratase / 3-hydroxybutyryl-CoA epimerase: HEP74_02819.
23) (S)-Hydroxyhexanoyl-CoA <=> 3-Oxohexanoyl-CoA. (S)-Hydroxyhexanoyl-CoA + NAD+ <=> 3-Oxohexanoyl-CoA + NADH + H+ (R04748, EC 1.1.1.35). Catalysed by 3-hydroxyacyl-CoA dehydrogenase / enoyl-CoA hydratase / 3-hydroxybutyryl-CoA epimerase: HEP74_02819; 3-hydroxyacyl-CoA dehydrogenase: fadB.
24) 3-Oxohexanoyl-CoA <=> Butanoyl-CoA + Acetyl-CoA. Acetyl-CoA + Butanoyl-CoA <=> CoA + 3-Oxohexanoyl-CoA (R01177, EC 2.3.1.16, 2.3.1.9). Catalysed by acetyl-CoA C-acetyltransferase: HEP74_00243, HEP74_02788; acetyl-CoA acyltransferase: fadA.
25) Butanoyl-CoA <=> Crotonoyl-CoA. Butanoyl-CoA + FAD <=> FADH2 + Crotonoyl-CoA (R01175, EC 1.3.99.-). Catalysed by acyl-CoA dehydrogenase: fadE.
26) Crotonoyl-CoA <=> (S)-3-Hydroxybutanoyl-CoA. (S)-3-Hydroxybutanoyl-CoA <=> Crotonoyl-CoA + H2O (R03026, EC 4.2.1.17). Catalysed by 3-hydroxyacyl-CoA dehydrogenase / enoyl-CoA hydratase / 3-hydroxybutyryl-CoA epimerase: HEP74_02819.
27) (S)-3-Hydroxybutanoyl-CoA <=> Acetoacetyl-CoA. (S)-3-Hydroxybutanoyl-CoA + NAD+ <=> Acetoacetyl-CoA + NADH + H+ (R01975, EC 1.1.1.35). Catalysed by 3-hydroxyacyl-CoA dehydrogenase / enoyl-CoA hydratase / 3-hydroxybutyryl-CoA epimerase: HEP74_02819; 3-hydroxyacyl-CoA dehydrogenase: fadB.
28) Acetoacetyl-CoA <=> Acetyl-CoA. 2 Acetyl-CoA <=> CoA + Acetoacetyl-CoA (R00238, EC 2.3.1.16, 2.3.1.9). Catalysed by acetyl-CoA C-acetyltransferase: HEP74_00243, HEP74_02788; acetyl-CoA acyltransferase: fadA.

Fatty acid biosynthesis, initiation (module M00082, complete in this genome):
1) Acetyl-CoA => Malonyl-CoA. ATP + Acetyl-CoA + HCO3- <=> ADP + Orthophosphate + Malonyl-CoA (R00742, EC 6.4.1.2). Catalysed by acetyl-CoA carboxylase, biotin carboxylase subunit: accC (HEP74_03773); acetyl-CoA carboxylase carboxyl transferase subunit alpha: accA (HEP74_01498); acetyl-CoA carboxylase carboxyl transferase subunit beta: HEP74_02633; acetyl-CoA carboxylase biotin carboxyl carrier protein: HEP74_03771.
2) Malonyl-CoA => Malonyl-[acyl-carrier protein]. Malonyl-CoA + Acyl-carrier protein <=> CoA + Malonyl-[acyl-carrier protein] (R01626, EC 2.3.1.39). Catalysed by [acyl-carrier-protein] S-malonyltransferase: HEP74_03064, HEP74_03892.
3) From the substrate of step 1: Acetyl-CoA => Acetyl-[acyl-carrier protein]. Reaction R01624. No gene is listed for this step.
4) Acetyl-[acyl-carrier protein] + Malonyl-[acyl-carrier protein] => Acetoacetyl-[acp]. Reaction R04355 (HEP74_03571, HEP74_04077, fabF), as in step 1 of module M00083.
- Alternative to steps 3-4: Acetyl-CoA + Malonyl-[acyl-carrier protein] => Acetoacetyl-[acp]. Acetyl-CoA + Malonyl-[acyl-carrier protein] <=> Acetoacetyl-[acp] + CoA + CO2 (R10707, EC 2.3.1.180). Catalysed by 3-oxoacyl-[acyl-carrier-protein] synthase III: HEP74_02156, HEP74_03065, HEP74_03664.

Further reactions:
- Hexadecanoic acid => Palmitoyl-CoA. ATP + Hexadecanoic acid + CoA <=> AMP + Palmitoyl-CoA + Diphosphate (R01280, EC 6.2.1.3). Catalysed by long-chain-fatty-acid---CoA ligase: HEP74_02224.
- Hexadecanoyl-[acp] => 3-Oxostearoyl-[acp]. Hexadecanoyl-[acp] + Malonyl-[acyl-carrier protein] <=> 3-Oxostearoyl-[acp] + Acyl-carrier protein + CO2 (R07762, EC 2.3.1.179, 2.3.1.41). Catalysed by 3-oxoacyl-[acyl-carrier-protein] synthase I: HEP74_03571, HEP74_04077; 3-oxoacyl-[acyl-carrier-protein] synthase II: fabF.
- 3-Oxostearoyl-[acp] => (3R)-3-Hydroxyoctadecanoyl-[acyl-carrier protein]. 3-Oxostearoyl-[acp] + NADPH + H+ <=> (3R)-3-Hydroxyoctadecanoyl-[acyl-carrier protein] + NADP+ (R07763, EC 1.1.1.100). Catalysed by 3-oxoacyl-[acyl-carrier protein] reductase: HEP74_00432, HEP74_02965, fabG, HEP74_04081.
- (3R)-3-Hydroxyoctadecanoyl-[acyl-carrier protein] => (2E)-Octadecenoyl-[acp]. (3R)-3-Hydroxyoctadecanoyl-[acyl-carrier protein] <=> (2E)-Octadecenoyl-[acp] + H2O (R07764, EC 2.3.1.-, 4.2.1.-). Catalysed by 3-hydroxyacyl-[acyl-carrier-protein] dehydratase: HEP74_01503.
- Links Stearoyl-CoA and Oleoyl-CoA. Stearoyl-CoA + 2 Ferrocytochrome b5 + Oxygen + 2 H+ <=> Oleoyl-CoA + 2 Ferricytochrome b5 + 2 H2O (R02222, EC 1.14.19.1). Catalysed by stearoyl-CoA desaturase (Delta-9 desaturase): HEP74_02730, HEP74_04275.
- Links Stearoyl-CoA and Oleoyl-CoA. Stearoyl-CoA + NADPH + H+ + Oxygen <=> Oleoyl-CoA + NADP+ + 2 H2O (R12048, EC 1.14.19.-). Catalysed by NADPH-dependent stearoyl-CoA 9-desaturase: HEP74_00656; stearoyl-CoA 9-desaturase NADPH oxidoreductase: HEP74_00655.

Modules complete in this genome:
- beta-Oxidation, acyl-CoA synthesis (M00086)
- Fatty acid biosynthesis, initiation (M00082)
- Fatty acid biosynthesis, elongation (M00083)
- beta-Oxidation (M00087)
